Reactions with no subsystem in Komagataella phaffii GS115 (part 122 of 129)
Subsystem of modelPP_PHO (edkerk/pcSecYeastSpecies), a genome-scale metabolic model of Komagataella phaffii GS115. It holds 18092 reactions and 849 genes.

17755. PAS_chr4_0292 Misfolding (PAS_chr4_0292_degradation_misfolding_c)
   PAS_chr4_0292_misfolding => PAS_chr4_0292_subunit  (cytoplasm)

17756. r_PAS_chr4_0292_subunit_degradation
   175 H2O + 175 ATP + PAS_chr4_0292_subunit => 175 H+ + 175 Phosphate + 7 L-Glutamine + 7 L-Glutamate + 175 ADP + 2 L-Methionine + 8 L-Serine + 13 L-Alanine + 7 L-Aspartate + 9 Glycine + 3 L-Asparagine + 13 L-Arginine + 8 L-Phenylalanine + 19 L-Lysine + 4 L-Tyrosine + 5 L-Threonine + 7 L-Leucine + 3 L-Histidine + 10 L-Valine + 4 L-Proline + 7 L-Isoleucine  (cytoplasm)

17757. PAS_chr4_0348 folding into c (PAS_chr4_0348_folding_c)
   PAS_chr4_0348_peptide => PAS_chr4_0348_folding  (cytoplasm)

17758. PAS_chr4_0348 Misfolding (PAS_chr4_0348_misfold_c)
   PAS_chr4_0348_folding => PAS_chr4_0348_misfolding  (cytoplasm)

17759. PAS_chr4_0348 Misfolding (PAS_chr4_0348_degradation_misfolding_c)
   PAS_chr4_0348_misfolding => PAS_chr4_0348_subunit  (cytoplasm)

17760. r_PAS_chr4_0348_subunit_degradation
   188 H2O + 188 ATP + PAS_chr4_0348_subunit => 188 H+ + 188 Phosphate + 3 L-Glutamine + 5 L-Glutamate + 188 ADP + 2 L-Methionine + 11 L-Serine + 10 L-Alanine + 5 L-Aspartate + 16 Glycine + 8 L-Asparagine + 12 L-Arginine + 2 L-Tryptophan + 6 L-Phenylalanine + 21 L-Lysine + L-Tyrosine + 2 L-Threonine + 2 L-Cysteine + 13 L-Leucine + 2 L-Histidine + 13 L-Valine + 6 L-Proline + 6 L-Isoleucine  (cytoplasm)

17761. PAS_chr4_0374 folding into c (PAS_chr4_0374_folding_c)
   PAS_chr4_0374_peptide => PAS_chr4_0374_folding  (cytoplasm)

17762. PAS_chr4_0374 Misfolding (PAS_chr4_0374_misfold_c)
   PAS_chr4_0374_folding => PAS_chr4_0374_misfolding  (cytoplasm)

17763. PAS_chr4_0374 Misfolding (PAS_chr4_0374_degradation_misfolding_c)
   PAS_chr4_0374_misfolding => PAS_chr4_0374_subunit  (cytoplasm)

17764. r_PAS_chr4_0374_subunit_degradation
   76 H2O + 76 ATP + PAS_chr4_0374_subunit => 76 H+ + 76 Phosphate + 2 L-Glutamine + 76 ADP + 2 L-Methionine + 4 L-Serine + 6 L-Alanine + 2 L-Aspartate + 2 Glycine + 8 L-Asparagine + 6 L-Arginine + 3 L-Phenylalanine + 11 L-Lysine + L-Tyrosine + 2 L-Threonine + 3 L-Leucine + 3 L-Histidine + 2 L-Valine + L-Proline + 2 L-Isoleucine  (cytoplasm)

17765. PAS_chr4_0394 folding into c (PAS_chr4_0394_folding_c)
   PAS_chr4_0394_peptide => PAS_chr4_0394_folding  (cytoplasm)

17766. PAS_chr4_0394 Misfolding (PAS_chr4_0394_misfold_c)
   PAS_chr4_0394_folding => PAS_chr4_0394_misfolding  (cytoplasm)

17767. PAS_chr4_0394 Misfolding (PAS_chr4_0394_degradation_misfolding_c)
   PAS_chr4_0394_misfolding => PAS_chr4_0394_subunit  (cytoplasm)

17768. r_PAS_chr4_0394_subunit_degradation
   777 H2O + 777 ATP + PAS_chr4_0394_subunit => 777 H+ + 777 Phosphate + 39 L-Glutamine + 26 L-Glutamate + 777 ADP + 15 L-Methionine + 59 L-Serine + 37 L-Alanine + 21 L-Aspartate + 29 Glycine + 50 L-Asparagine + 34 L-Arginine + 7 L-Tryptophan + 31 L-Phenylalanine + 23 L-Lysine + 13 L-Tyrosine + 49 L-Threonine + 3 L-Cysteine + 53 L-Leucine + 15 L-Histidine + 33 L-Valine + 32 L-Proline + 30 L-Isoleucine  (cytoplasm)

17769. PAS_chr4_0402 folding into c (PAS_chr4_0402_folding_c)
   PAS_chr4_0402_peptide => PAS_chr4_0402_folding  (cytoplasm)

17770. PAS_chr4_0402 Misfolding (PAS_chr4_0402_misfold_c)
   PAS_chr4_0402_folding => PAS_chr4_0402_misfolding  (cytoplasm)

17771. PAS_chr4_0402 Misfolding (PAS_chr4_0402_degradation_misfolding_c)
   PAS_chr4_0402_misfolding => PAS_chr4_0402_subunit  (cytoplasm)

17772. r_PAS_chr4_0402_subunit_degradation
   334 H2O + 334 ATP + PAS_chr4_0402_subunit => 334 H+ + 334 Phosphate + 12 L-Glutamine + 24 L-Glutamate + 334 ADP + 11 L-Methionine + 19 L-Serine + 10 L-Alanine + 13 L-Aspartate + 15 Glycine + 9 L-Asparagine + 11 L-Arginine + 2 L-Tryptophan + 15 L-Phenylalanine + 12 L-Lysine + 14 L-Tyrosine + 11 L-Threonine + 6 L-Cysteine + 23 L-Leucine + 6 L-Histidine + 11 L-Valine + 13 L-Proline + 21 L-Isoleucine  (cytoplasm)

17773. PAS_chr4_0412 folding into c (PAS_chr4_0412_folding_c)
   PAS_chr4_0412_peptide => PAS_chr4_0412_folding  (cytoplasm)

17774. PAS_chr4_0412 Misfolding (PAS_chr4_0412_misfold_c)
   PAS_chr4_0412_folding => PAS_chr4_0412_misfolding  (cytoplasm)

17775. PAS_chr4_0412 Misfolding (PAS_chr4_0412_degradation_misfolding_c)
   PAS_chr4_0412_misfolding => PAS_chr4_0412_subunit  (cytoplasm)

17776. r_PAS_chr4_0412_subunit_degradation
   137 H2O + 137 ATP + PAS_chr4_0412_subunit => 137 H+ + 137 Phosphate + 12 L-Glutamate + 137 ADP + 3 L-Methionine + 11 L-Serine + 22 L-Alanine + 12 L-Aspartate + 6 Glycine + 3 L-Asparagine + 5 L-Phenylalanine + 8 L-Lysine + 2 L-Tyrosine + 4 L-Threonine + 11 L-Leucine + 2 L-Valine + L-Proline + 5 L-Isoleucine  (cytoplasm)

17777. PAS_chr4_0413 folding into c (PAS_chr4_0413_folding_c)
   PAS_chr4_0413_peptide => PAS_chr4_0413_folding  (cytoplasm)

17778. PAS_chr4_0413 Misfolding (PAS_chr4_0413_misfold_c)
   PAS_chr4_0413_folding => PAS_chr4_0413_misfolding  (cytoplasm)

17779. PAS_chr4_0413 Misfolding (PAS_chr4_0413_degradation_misfolding_c)
   PAS_chr4_0413_misfolding => PAS_chr4_0413_subunit  (cytoplasm)

17780. r_PAS_chr4_0413_subunit_degradation
   256 H2O + 256 ATP + PAS_chr4_0413_subunit => 256 H+ + 256 Phosphate + 9 L-Glutamine + 15 L-Glutamate + 256 ADP + 2 L-Methionine + 8 L-Serine + 27 L-Alanine + 5 L-Aspartate + 9 Glycine + 10 L-Asparagine + 22 L-Arginine + L-Tryptophan + 6 L-Phenylalanine + 21 L-Lysine + 3 L-Tyrosine + 7 L-Threonine + L-Cysteine + 15 L-Leucine + 4 L-Histidine + 18 L-Valine + 9 L-Proline + 6 L-Isoleucine  (cytoplasm)

17781. PAS_chr4_0414 folding into c (PAS_chr4_0414_folding_c)
   PAS_chr4_0414_peptide => PAS_chr4_0414_folding  (cytoplasm)

17782. PAS_chr4_0414 Misfolding (PAS_chr4_0414_misfold_c)
   PAS_chr4_0414_folding => PAS_chr4_0414_misfolding  (cytoplasm)

17783. PAS_chr4_0414 Misfolding (PAS_chr4_0414_degradation_misfolding_c)
   PAS_chr4_0414_misfolding => PAS_chr4_0414_subunit  (cytoplasm)

17784. r_PAS_chr4_0414_subunit_degradation
   191 H2O + 191 ATP + PAS_chr4_0414_subunit => 191 H+ + 191 Phosphate + 10 L-Glutamine + 6 L-Glutamate + 191 ADP + 2 L-Methionine + 11 L-Serine + 12 L-Alanine + 5 L-Aspartate + 12 Glycine + 3 L-Asparagine + 10 L-Arginine + 6 L-Phenylalanine + 18 L-Lysine + 5 L-Tyrosine + 7 L-Threonine + 12 L-Leucine + 3 L-Histidine + 12 L-Valine + 4 L-Proline + 10 L-Isoleucine  (cytoplasm)

17785. PAS_chr4_0456 folding into c (PAS_chr4_0456_folding_c)
   PAS_chr4_0456_peptide => PAS_chr4_0456_folding  (cytoplasm)

17786. PAS_chr4_0456 Misfolding (PAS_chr4_0456_misfold_c)
   PAS_chr4_0456_folding => PAS_chr4_0456_misfolding  (cytoplasm)

17787. PAS_chr4_0456 Misfolding (PAS_chr4_0456_degradation_misfolding_c)
   PAS_chr4_0456_misfolding => PAS_chr4_0456_subunit  (cytoplasm)

17788. r_PAS_chr4_0456_subunit_degradation
   196 H2O + 196 ATP + PAS_chr4_0456_subunit => 196 H+ + 196 Phosphate + 4 L-Glutamine + 4 L-Glutamate + 196 ADP + 3 L-Methionine + 14 L-Serine + 11 L-Alanine + 6 L-Aspartate + 8 Glycine + 6 L-Asparagine + 14 L-Arginine + 2 L-Tryptophan + 3 L-Phenylalanine + 13 L-Lysine + 7 L-Tyrosine + 7 L-Threonine + 16 L-Leucine + 4 L-Histidine + 10 L-Valine + 9 L-Proline + 11 L-Isoleucine  (cytoplasm)

17789. PAS_chr4_0506 folding into c (PAS_chr4_0506_folding_c)
   PAS_chr4_0506_peptide => PAS_chr4_0506_folding  (cytoplasm)

17790. PAS_chr4_0506 Misfolding (PAS_chr4_0506_misfold_c)
   PAS_chr4_0506_folding => PAS_chr4_0506_misfolding  (cytoplasm)

17791. PAS_chr4_0506 Misfolding (PAS_chr4_0506_degradation_misfolding_c)
   PAS_chr4_0506_misfolding => PAS_chr4_0506_subunit  (cytoplasm)

17792. r_PAS_chr4_0506_subunit_degradation
   327 H2O + 327 ATP + PAS_chr4_0506_subunit => 327 H+ + 327 Phosphate + 10 L-Glutamine + 18 L-Glutamate + 327 ADP + 7 L-Methionine + 21 L-Serine + 20 L-Alanine + 15 L-Aspartate + 18 Glycine + 18 L-Asparagine + 9 L-Arginine + 2 L-Tryptophan + 5 L-Phenylalanine + 16 L-Lysine + 13 L-Tyrosine + 15 L-Threonine + 3 L-Cysteine + 23 L-Leucine + 5 L-Histidine + 13 L-Valine + 5 L-Proline + 17 L-Isoleucine  (cytoplasm)

17793. PAS_chr4_0524 folding into c (PAS_chr4_0524_folding_c)
   PAS_chr4_0524_peptide => PAS_chr4_0524_folding  (cytoplasm)

17794. PAS_chr4_0524 Misfolding (PAS_chr4_0524_misfold_c)
   PAS_chr4_0524_folding => PAS_chr4_0524_misfolding  (cytoplasm)

17795. PAS_chr4_0524 Misfolding (PAS_chr4_0524_degradation_misfolding_c)
   PAS_chr4_0524_misfolding => PAS_chr4_0524_subunit  (cytoplasm)

17796. r_PAS_chr4_0524_subunit_degradation
   332 H2O + 332 ATP + PAS_chr4_0524_subunit => 332 H+ + 332 Phosphate + 13 L-Glutamine + 17 L-Glutamate + 332 ADP + 4 L-Methionine + 15 L-Serine + 15 L-Alanine + 12 L-Aspartate + 16 Glycine + 12 L-Asparagine + 14 L-Arginine + 2 L-Tryptophan + 10 L-Phenylalanine + 33 L-Lysine + 4 L-Tyrosine + 15 L-Threonine + L-Cysteine + 24 L-Leucine + 5 L-Histidine + 28 L-Valine + 4 L-Proline + 13 L-Isoleucine  (cytoplasm)

17797. PAS_chr4_0528 folding into c (PAS_chr4_0528_folding_c)
   PAS_chr4_0528_peptide => PAS_chr4_0528_folding  (cytoplasm)

17798. PAS_chr4_0528 Misfolding (PAS_chr4_0528_misfold_c)
   PAS_chr4_0528_folding => PAS_chr4_0528_misfolding  (cytoplasm)

17799. PAS_chr4_0528 Misfolding (PAS_chr4_0528_degradation_misfolding_c)
   PAS_chr4_0528_misfolding => PAS_chr4_0528_subunit  (cytoplasm)

17800. r_PAS_chr4_0528_subunit_degradation
   231 H2O + 231 ATP + PAS_chr4_0528_subunit => 231 H+ + 231 Phosphate + 9 L-Glutamine + 6 L-Glutamate + 231 ADP + 3 L-Methionine + 24 L-Serine + 8 L-Alanine + 10 L-Aspartate + 7 Glycine + 8 L-Asparagine + 6 L-Arginine + 4 L-Tryptophan + 11 L-Phenylalanine + 7 L-Lysine + 5 L-Tyrosine + 13 L-Threonine + 2 L-Cysteine + 17 L-Leucine + 3 L-Histidine + 9 L-Valine + 12 L-Proline + 15 L-Isoleucine  (cytoplasm)

17801. PAS_chr4_0668 folding into c (PAS_chr4_0668_folding_c)
   PAS_chr4_0668_peptide => PAS_chr4_0668_folding  (cytoplasm)

17802. PAS_chr4_0668 Misfolding (PAS_chr4_0668_misfold_c)
   PAS_chr4_0668_folding => PAS_chr4_0668_misfolding  (cytoplasm)

17803. PAS_chr4_0668 Misfolding (PAS_chr4_0668_degradation_misfolding_c)
   PAS_chr4_0668_misfolding => PAS_chr4_0668_subunit  (cytoplasm)

17804. r_PAS_chr4_0668_subunit_degradation
   365 H2O + 365 ATP + PAS_chr4_0668_subunit => 365 H+ + 365 Phosphate + 10 L-Glutamine + 13 L-Glutamate + 365 ADP + 8 L-Methionine + 21 L-Serine + 25 L-Alanine + 20 L-Aspartate + 25 Glycine + 13 L-Asparagine + 11 L-Arginine + 6 L-Tryptophan + 15 L-Phenylalanine + 15 L-Lysine + 11 L-Tyrosine + 18 L-Threonine + 5 L-Cysteine + 18 L-Leucine + 8 L-Histidine + 17 L-Valine + 8 L-Proline + 15 L-Isoleucine  (cytoplasm)

17805. PAS_chr4_0669 folding into c (PAS_chr4_0669_folding_c)
   PAS_chr4_0669_peptide => PAS_chr4_0669_folding  (cytoplasm)

17806. PAS_chr4_0669 Misfolding (PAS_chr4_0669_misfold_c)
   PAS_chr4_0669_folding => PAS_chr4_0669_misfolding  (cytoplasm)

17807. PAS_chr4_0669 Misfolding (PAS_chr4_0669_degradation_misfolding_c)
   PAS_chr4_0669_misfolding => PAS_chr4_0669_subunit  (cytoplasm)

17808. r_PAS_chr4_0669_subunit_degradation
   226 H2O + 226 ATP + PAS_chr4_0669_subunit => 226 H+ + 226 Phosphate + 6 L-Glutamine + 13 L-Glutamate + 226 ADP + 5 L-Methionine + 9 L-Serine + 10 L-Alanine + 8 L-Aspartate + 15 Glycine + 8 L-Asparagine + 17 L-Arginine + L-Tryptophan + 7 L-Phenylalanine + 17 L-Lysine + 5 L-Tyrosine + 9 L-Threonine + L-Cysteine + 11 L-Leucine + 4 L-Histidine + 13 L-Valine + 4 L-Proline + 12 L-Isoleucine  (cytoplasm)

17809. PAS_chr4_0776 folding into c (PAS_chr4_0776_folding_c)
   PAS_chr4_0776_peptide => PAS_chr4_0776_folding  (cytoplasm)

17810. PAS_chr4_0776 Misfolding (PAS_chr4_0776_misfold_c)
   PAS_chr4_0776_folding => PAS_chr4_0776_misfolding  (cytoplasm)

17811. PAS_chr4_0776 Misfolding (PAS_chr4_0776_degradation_misfolding_c)
   PAS_chr4_0776_misfolding => PAS_chr4_0776_subunit  (cytoplasm)

17812. r_PAS_chr4_0776_subunit_degradation
   315 H2O + 315 ATP + PAS_chr4_0776_subunit => 315 H+ + 315 Phosphate + 6 L-Glutamine + 13 L-Glutamate + 315 ADP + 4 L-Methionine + 18 L-Serine + 18 L-Alanine + 18 L-Aspartate + 22 Glycine + 13 L-Asparagine + 11 L-Arginine + L-Tryptophan + 13 L-Phenylalanine + 16 L-Lysine + 13 L-Tyrosine + 12 L-Threonine + L-Cysteine + 19 L-Leucine + 7 L-Histidine + 17 L-Valine + 8 L-Proline + 14 L-Isoleucine  (cytoplasm)

17813. PAS_chr4_0808 folding into c (PAS_chr4_0808_folding_c)
   PAS_chr4_0808_peptide => PAS_chr4_0808_folding  (cytoplasm)

17814. PAS_chr4_0808 Misfolding (PAS_chr4_0808_misfold_c)
   PAS_chr4_0808_folding => PAS_chr4_0808_misfolding  (cytoplasm)

17815. PAS_chr4_0808 Misfolding (PAS_chr4_0808_degradation_misfolding_c)
   PAS_chr4_0808_misfolding => PAS_chr4_0808_subunit  (cytoplasm)

17816. r_PAS_chr4_0808_subunit_degradation
   417 H2O + 417 ATP + PAS_chr4_0808_subunit => 417 H+ + 417 Phosphate + 6 L-Glutamine + 20 L-Glutamate + 417 ADP + 7 L-Methionine + 15 L-Serine + 31 L-Alanine + 12 L-Aspartate + 60 Glycine + 5 L-Asparagine + 33 L-Arginine + L-Tryptophan + 11 L-Phenylalanine + 16 L-Lysine + 7 L-Tyrosine + 7 L-Threonine + 2 L-Cysteine + 17 L-Leucine + 7 L-Histidine + 30 L-Valine + 18 L-Proline + 17 L-Isoleucine  (cytoplasm)

17817. PAS_chr4_0814 folding into c (PAS_chr4_0814_folding_c)
   PAS_chr4_0814_peptide => PAS_chr4_0814_folding  (cytoplasm)

17818. PAS_chr4_0814 Misfolding (PAS_chr4_0814_misfold_c)
   PAS_chr4_0814_folding => PAS_chr4_0814_misfolding  (cytoplasm)

17819. PAS_chr4_0814 Misfolding (PAS_chr4_0814_degradation_misfolding_c)
   PAS_chr4_0814_misfolding => PAS_chr4_0814_subunit  (cytoplasm)

17820. r_PAS_chr4_0814_subunit_degradation
   184 H2O + 184 ATP + PAS_chr4_0814_subunit => 184 H+ + 184 Phosphate + 3 L-Glutamine + 8 L-Glutamate + 184 ADP + 3 L-Methionine + 7 L-Serine + 18 L-Alanine + 7 L-Aspartate + 4 Glycine + 8 L-Asparagine + 4 L-Arginine + 3 L-Phenylalanine + 22 L-Lysine + 7 L-Tyrosine + 12 L-Threonine + 10 L-Leucine + 15 L-Valine + 5 L-Proline + 7 L-Isoleucine  (cytoplasm)

17821. PAS_chr4_0982 folding into c (PAS_chr4_0982_folding_c)
   PAS_chr4_0982_peptide => PAS_chr4_0982_folding  (cytoplasm)

17822. PAS_chr4_0982 Misfolding (PAS_chr4_0982_misfold_c)
   PAS_chr4_0982_folding => PAS_chr4_0982_misfolding  (cytoplasm)

17823. PAS_chr4_0982 Misfolding (PAS_chr4_0982_degradation_misfolding_c)
   PAS_chr4_0982_misfolding => PAS_chr4_0982_subunit  (cytoplasm)

17824. r_PAS_chr4_0982_subunit_degradation
   139 H2O + 139 ATP + PAS_chr4_0982_subunit => 139 H+ + 139 Phosphate + L-Glutamine + 13 L-Glutamate + 139 ADP + 3 L-Methionine + 9 L-Serine + 29 L-Alanine + 9 L-Aspartate + 12 Glycine + 2 L-Asparagine + L-Tryptophan + 5 L-Phenylalanine + 5 L-Lysine + L-Tyrosine + L-Threonine + 8 L-Leucine + 3 L-Valine + L-Proline + 5 L-Isoleucine  (cytoplasm)

17825. r_AT250_GQ_6800282_peptide_translation
   634 H2O + 317 ATP + 317 GTP + 3 L-Tyrosyl-tRNA(Tyr) + 6 L-Alanyl-tRNA(Ala) + 2 L-Arginyl-tRNA(Arg) + 6 L-Asparaginyl-tRNA(Asn) + 4 L-Glutaminyl-tRNA(Gln) + 9 Glycyl-tRNA(Gly) + 2 L-Histidyl-tRNA(His) + 6 L-Isoleucyl-tRNA(Ile) + 14 L-Leucyl-tRNA(Leu) + 19 L-Lysine-tRNA (Lys) + 3 L-Methionyl-tRNA (Met) + 8 L-Phenylalanyl-tRNA(Phe) + 6 L-Prolyl-tRNA(Pro) + 16 L-Seryl-tRNA(Ser) + 10 L-Threonyl-tRNA(Thr) + 19 L-Valyl-tRNA(Val) + 9 L-Aspartyl-tRNA(Asp) + 16 L-Glutamyl-tRNA(Glu) => 634 H+ + 634 Phosphate + 317 ADP + 317 GDP + 3 tRNA(Tyr) + 6 tRNA(Ala) + 2 tRNA(Arg) + 6 tRNA(Asn) + 4 tRNA(Gln) + 9 tRNA(Gly) + 2 tRNA(His) + 6 tRNA(Ile) + 14 tRNA(Leu) + 19 tRNA(Lys) + 3 tRNA(Met) + 8 tRNA(Phe) + 6 tRNA(Pro) + 16 tRNA(Ser) + 10 tRNA(Thr) + 19 tRNA(Val) + 9 tRNA(Asp) + 16 tRNA (Glu) + AT250_GQ_6800282_peptide  (cytoplasm)

17826. r_AT250_GQ_6803480_peptide_translation
   558 H2O + 279 ATP + 279 GTP + L-Tyrosyl-tRNA(Tyr) + 20 L-Alanyl-tRNA(Ala) + 13 L-Arginyl-tRNA(Arg) + 9 L-Asparaginyl-tRNA(Asn) + 4 L-Glutaminyl-tRNA(Gln) + 6 Glycyl-tRNA(Gly) + 3 L-Histidyl-tRNA(His) + 3 L-Isoleucyl-tRNA(Ile) + 10 L-Leucyl-tRNA(Leu) + 10 L-Lysine-tRNA (Lys) + 3 L-Methionyl-tRNA (Met) + 2 L-Phenylalanyl-tRNA(Phe) + 6 L-Prolyl-tRNA(Pro) + 10 L-Seryl-tRNA(Ser) + 11 L-Threonyl-tRNA(Thr) + L-Tryptophanyl-tRNA(Trp) + 11 L-Valyl-tRNA(Val) + 9 L-Aspartyl-tRNA(Asp) + 7 L-Glutamyl-tRNA(Glu) => 558 H+ + 558 Phosphate + 279 ADP + 279 GDP + tRNA(Tyr) + 20 tRNA(Ala) + 13 tRNA(Arg) + 9 tRNA(Asn) + 4 tRNA(Gln) + 6 tRNA(Gly) + 3 tRNA(His) + 3 tRNA(Ile) + 10 tRNA(Leu) + 10 tRNA(Lys) + 3 tRNA(Met) + 2 tRNA(Phe) + 6 tRNA(Pro) + 10 tRNA(Ser) + 11 tRNA(Thr) + tRNA(Trp) + 11 tRNA(Val) + 9 tRNA(Asp) + 7 tRNA (Glu) + AT250_GQ_6803480_peptide  (cytoplasm)

17827. r_AT250_GQ_6803631_peptide_translation
   726 H2O + 363 ATP + 363 GTP + 2 L-Tyrosyl-tRNA(Tyr) + 11 L-Alanyl-tRNA(Ala) + 19 L-Arginyl-tRNA(Arg) + 10 L-Asparaginyl-tRNA(Asn) + 13 L-Glutaminyl-tRNA(Gln) + 12 Glycyl-tRNA(Gly) + 3 L-Histidyl-tRNA(His) + 5 L-Isoleucyl-tRNA(Ile) + 14 L-Leucyl-tRNA(Leu) + 21 L-Lysine-tRNA (Lys) + 4 L-Methionyl-tRNA (Met) + 7 L-Phenylalanyl-tRNA(Phe) + 7 L-Prolyl-tRNA(Pro) + 10 L-Seryl-tRNA(Ser) + 15 L-Threonyl-tRNA(Thr) + 8 L-Valyl-tRNA(Val) + 9 L-Aspartyl-tRNA(Asp) + 11 L-Glutamyl-tRNA(Glu) => 726 H+ + 726 Phosphate + 363 ADP + 363 GDP + 2 tRNA(Tyr) + 11 tRNA(Ala) + 19 tRNA(Arg) + 10 tRNA(Asn) + 13 tRNA(Gln) + 12 tRNA(Gly) + 3 tRNA(His) + 5 tRNA(Ile) + 14 tRNA(Leu) + 21 tRNA(Lys) + 4 tRNA(Met) + 7 tRNA(Phe) + 7 tRNA(Pro) + 10 tRNA(Ser) + 15 tRNA(Thr) + 8 tRNA(Val) + 9 tRNA(Asp) + 11 tRNA (Glu) + AT250_GQ_6803631_peptide  (cytoplasm)

17828. r_AT250_GQ_6804763_peptide_translation
   438 H2O + 219 ATP + 219 GTP + 2 L-Tyrosyl-tRNA(Tyr) + 3 L-Alanyl-tRNA(Ala) + 10 L-Arginyl-tRNA(Arg) + 7 L-Asparaginyl-tRNA(Asn) + 2 L-Cysteinyl-tRNA(Cys) + 2 L-Glutaminyl-tRNA(Gln) + Glycyl-tRNA(Gly) + 2 L-Histidyl-tRNA(His) + 10 L-Isoleucyl-tRNA(Ile) + 13 L-Leucyl-tRNA(Leu) + 9 L-Lysine-tRNA (Lys) + 4 L-Methionyl-tRNA (Met) + 6 L-Phenylalanyl-tRNA(Phe) + 3 L-Prolyl-tRNA(Pro) + 5 L-Seryl-tRNA(Ser) + 7 L-Threonyl-tRNA(Thr) + L-Tryptophanyl-tRNA(Trp) + 4 L-Valyl-tRNA(Val) + 6 L-Aspartyl-tRNA(Asp) + 12 L-Glutamyl-tRNA(Glu) => 438 H+ + 438 Phosphate + 219 ADP + 219 GDP + 2 tRNA(Tyr) + 3 tRNA(Ala) + 10 tRNA(Arg) + 7 tRNA(Asn) + 2 tRNA(Cys) + 2 tRNA(Gln) + tRNA(Gly) + 2 tRNA(His) + 10 tRNA(Ile) + 13 tRNA(Leu) + 9 tRNA(Lys) + 4 tRNA(Met) + 6 tRNA(Phe) + 3 tRNA(Pro) + 5 tRNA(Ser) + 7 tRNA(Thr) + tRNA(Trp) + 4 tRNA(Val) + 6 tRNA(Asp) + 12 tRNA (Glu) + AT250_GQ_6804763_peptide  (cytoplasm)

17829. r_AT250_GQ_6805098_peptide_translation
   2662 H2O + 1331 ATP + 1331 GTP + 16 L-Tyrosyl-tRNA(Tyr) + 51 L-Alanyl-tRNA(Ala) + 30 L-Arginyl-tRNA(Arg) + 23 L-Asparaginyl-tRNA(Asn) + 4 L-Cysteinyl-tRNA(Cys) + 26 L-Glutaminyl-tRNA(Gln) + 30 Glycyl-tRNA(Gly) + 13 L-Histidyl-tRNA(His) + 33 L-Isoleucyl-tRNA(Ile) + 73 L-Leucyl-tRNA(Leu) + 67 L-Lysine-tRNA (Lys) + 8 L-Methionyl-tRNA (Met) + 27 L-Phenylalanyl-tRNA(Phe) + 15 L-Prolyl-tRNA(Pro) + 57 L-Seryl-tRNA(Ser) + 29 L-Threonyl-tRNA(Thr) + 5 L-Tryptophanyl-tRNA(Trp) + 47 L-Valyl-tRNA(Val) + 38 L-Aspartyl-tRNA(Asp) + 73 L-Glutamyl-tRNA(Glu) => 2662 H+ + 2662 Phosphate + 1331 ADP + 1331 GDP + 16 tRNA(Tyr) + 51 tRNA(Ala) + 30 tRNA(Arg) + 23 tRNA(Asn) + 4 tRNA(Cys) + 26 tRNA(Gln) + 30 tRNA(Gly) + 13 tRNA(His) + 33 tRNA(Ile) + 73 tRNA(Leu) + 67 tRNA(Lys) + 8 tRNA(Met) + 27 tRNA(Phe) + 15 tRNA(Pro) + 57 tRNA(Ser) + 29 tRNA(Thr) + 5 tRNA(Trp) + 47 tRNA(Val) + 38 tRNA(Asp) + 73 tRNA (Glu) + AT250_GQ_6805098_peptide  (cytoplasm)

17830. r_PAS_FragB_0036_peptide_translation
   410 H2O + 205 ATP + 205 GTP + L-Tyrosyl-tRNA(Tyr) + 10 L-Alanyl-tRNA(Ala) + 13 L-Arginyl-tRNA(Arg) + 5 L-Asparaginyl-tRNA(Asn) + 4 L-Glutaminyl-tRNA(Gln) + 6 Glycyl-tRNA(Gly) + 3 L-Histidyl-tRNA(His) + 7 L-Isoleucyl-tRNA(Ile) + 6 L-Leucyl-tRNA(Leu) + 12 L-Lysine-tRNA (Lys) + 3 L-Methionyl-tRNA (Met) + 2 L-Phenylalanyl-tRNA(Phe) + 3 L-Prolyl-tRNA(Pro) + 4 L-Seryl-tRNA(Ser) + 6 L-Threonyl-tRNA(Thr) + 9 L-Valyl-tRNA(Val) + L-Aspartyl-tRNA(Asp) + 7 L-Glutamyl-tRNA(Glu) => 410 H+ + 410 Phosphate + 205 ADP + 205 GDP + tRNA(Tyr) + 10 tRNA(Ala) + 13 tRNA(Arg) + 5 tRNA(Asn) + 4 tRNA(Gln) + 6 tRNA(Gly) + 3 tRNA(His) + 7 tRNA(Ile) + 6 tRNA(Leu) + 12 tRNA(Lys) + 3 tRNA(Met) + 2 tRNA(Phe) + 3 tRNA(Pro) + 4 tRNA(Ser) + 6 tRNA(Thr) + 9 tRNA(Val) + tRNA(Asp) + 7 tRNA (Glu) + PAS_FragB_0036_peptide  (cytoplasm)

17831. r_PAS_FragD_0013_peptide_translation
   450 H2O + 225 ATP + 225 GTP + 8 L-Tyrosyl-tRNA(Tyr) + 2 L-Alanyl-tRNA(Ala) + 8 L-Arginyl-tRNA(Arg) + 3 L-Asparaginyl-tRNA(Asn) + 7 L-Glutaminyl-tRNA(Gln) + 7 Glycyl-tRNA(Gly) + 3 L-Histidyl-tRNA(His) + 7 L-Isoleucyl-tRNA(Ile) + 12 L-Leucyl-tRNA(Leu) + 10 L-Lysine-tRNA (Lys) + 2 L-Methionyl-tRNA (Met) + 4 L-Phenylalanyl-tRNA(Phe) + 6 L-Prolyl-tRNA(Pro) + 4 L-Seryl-tRNA(Ser) + 6 L-Threonyl-tRNA(Thr) + L-Tryptophanyl-tRNA(Trp) + 7 L-Valyl-tRNA(Val) + 4 L-Aspartyl-tRNA(Asp) + 11 L-Glutamyl-tRNA(Glu) => 450 H+ + 450 Phosphate + 225 ADP + 225 GDP + 8 tRNA(Tyr) + 2 tRNA(Ala) + 8 tRNA(Arg) + 3 tRNA(Asn) + 7 tRNA(Gln) + 7 tRNA(Gly) + 3 tRNA(His) + 7 tRNA(Ile) + 12 tRNA(Leu) + 10 tRNA(Lys) + 2 tRNA(Met) + 4 tRNA(Phe) + 6 tRNA(Pro) + 4 tRNA(Ser) + 6 tRNA(Thr) + tRNA(Trp) + 7 tRNA(Val) + 4 tRNA(Asp) + 11 tRNA (Glu) + PAS_FragD_0013_peptide  (cytoplasm)

17832. r_PAS_FragD_0014_peptide_translation
   958 H2O + 479 ATP + 479 GTP + 6 L-Tyrosyl-tRNA(Tyr) + 19 L-Alanyl-tRNA(Ala) + 25 L-Arginyl-tRNA(Arg) + 7 L-Asparaginyl-tRNA(Asn) + 3 L-Cysteinyl-tRNA(Cys) + 15 L-Glutaminyl-tRNA(Gln) + 16 Glycyl-tRNA(Gly) + 5 L-Histidyl-tRNA(His) + 13 L-Isoleucyl-tRNA(Ile) + 17 L-Leucyl-tRNA(Leu) + 28 L-Lysine-tRNA (Lys) + 5 L-Methionyl-tRNA (Met) + 8 L-Phenylalanyl-tRNA(Phe) + 8 L-Prolyl-tRNA(Pro) + 9 L-Seryl-tRNA(Ser) + 8 L-Threonyl-tRNA(Thr) + 17 L-Valyl-tRNA(Val) + 11 L-Aspartyl-tRNA(Asp) + 19 L-Glutamyl-tRNA(Glu) => 958 H+ + 958 Phosphate + 479 ADP + 479 GDP + 6 tRNA(Tyr) + 19 tRNA(Ala) + 25 tRNA(Arg) + 7 tRNA(Asn) + 3 tRNA(Cys) + 15 tRNA(Gln) + 16 tRNA(Gly) + 5 tRNA(His) + 13 tRNA(Ile) + 17 tRNA(Leu) + 28 tRNA(Lys) + 5 tRNA(Met) + 8 tRNA(Phe) + 8 tRNA(Pro) + 9 tRNA(Ser) + 8 tRNA(Thr) + 17 tRNA(Val) + 11 tRNA(Asp) + 19 tRNA (Glu) + PAS_FragD_0014_peptide  (cytoplasm)

17833. r_PAS_c034_0038_peptide_translation
   1094 H2O + 547 ATP + 547 GTP + 11 L-Tyrosyl-tRNA(Tyr) + 7 L-Alanyl-tRNA(Ala) + 6 L-Arginyl-tRNA(Arg) + 19 L-Asparaginyl-tRNA(Asn) + 2 L-Cysteinyl-tRNA(Cys) + 15 L-Glutaminyl-tRNA(Gln) + 9 Glycyl-tRNA(Gly) + 2 L-Histidyl-tRNA(His) + 19 L-Isoleucyl-tRNA(Ile) + 47 L-Leucyl-tRNA(Leu) + 24 L-Lysine-tRNA (Lys) + 4 L-Methionyl-tRNA (Met) + 18 L-Phenylalanyl-tRNA(Phe) + 8 L-Prolyl-tRNA(Pro) + 16 L-Seryl-tRNA(Ser) + 10 L-Threonyl-tRNA(Thr) + L-Tryptophanyl-tRNA(Trp) + 11 L-Valyl-tRNA(Val) + 25 L-Aspartyl-tRNA(Asp) + 19 L-Glutamyl-tRNA(Glu) => 1094 H+ + 1094 Phosphate + 547 ADP + 547 GDP + 11 tRNA(Tyr) + 7 tRNA(Ala) + 6 tRNA(Arg) + 19 tRNA(Asn) + 2 tRNA(Cys) + 15 tRNA(Gln) + 9 tRNA(Gly) + 2 tRNA(His) + 19 tRNA(Ile) + 47 tRNA(Leu) + 24 tRNA(Lys) + 4 tRNA(Met) + 18 tRNA(Phe) + 8 tRNA(Pro) + 16 tRNA(Ser) + 10 tRNA(Thr) + tRNA(Trp) + 11 tRNA(Val) + 25 tRNA(Asp) + 19 tRNA (Glu) + PAS_c034_0038_peptide  (cytoplasm)

17834. r_PAS_c121_0005_peptide_translation
   1646 H2O + 823 ATP + 823 GTP + 11 L-Tyrosyl-tRNA(Tyr) + 21 L-Alanyl-tRNA(Ala) + 18 L-Arginyl-tRNA(Arg) + 12 L-Asparaginyl-tRNA(Asn) + 2 L-Cysteinyl-tRNA(Cys) + 9 L-Glutaminyl-tRNA(Gln) + 11 Glycyl-tRNA(Gly) + 6 L-Histidyl-tRNA(His) + 20 L-Isoleucyl-tRNA(Ile) + 37 L-Leucyl-tRNA(Leu) + 48 L-Lysine-tRNA (Lys) + 3 L-Methionyl-tRNA (Met) + 17 L-Phenylalanyl-tRNA(Phe) + 23 L-Prolyl-tRNA(Pro) + 40 L-Seryl-tRNA(Ser) + 22 L-Threonyl-tRNA(Thr) + 36 L-Valyl-tRNA(Val) + 32 L-Aspartyl-tRNA(Asp) + 43 L-Glutamyl-tRNA(Glu) => 1646 H+ + 1646 Phosphate + 823 ADP + 823 GDP + 11 tRNA(Tyr) + 21 tRNA(Ala) + 18 tRNA(Arg) + 12 tRNA(Asn) + 2 tRNA(Cys) + 9 tRNA(Gln) + 11 tRNA(Gly) + 6 tRNA(His) + 20 tRNA(Ile) + 37 tRNA(Leu) + 48 tRNA(Lys) + 3 tRNA(Met) + 17 tRNA(Phe) + 23 tRNA(Pro) + 40 tRNA(Ser) + 22 tRNA(Thr) + 36 tRNA(Val) + 32 tRNA(Asp) + 43 tRNA (Glu) + PAS_c121_0005_peptide  (cytoplasm)

17835. r_PAS_c131_0011_peptide_translation
   538 H2O + 269 ATP + 269 GTP + 13 L-Alanyl-tRNA(Ala) + 10 L-Arginyl-tRNA(Arg) + 5 L-Asparaginyl-tRNA(Asn) + 10 L-Glutaminyl-tRNA(Gln) + 4 Glycyl-tRNA(Gly) + 8 L-Isoleucyl-tRNA(Ile) + 13 L-Leucyl-tRNA(Leu) + 7 L-Lysine-tRNA (Lys) + 2 L-Methionyl-tRNA (Met) + 3 L-Phenylalanyl-tRNA(Phe) + 2 L-Prolyl-tRNA(Pro) + 13 L-Seryl-tRNA(Ser) + 3 L-Threonyl-tRNA(Thr) + 4 L-Tryptophanyl-tRNA(Trp) + 15 L-Valyl-tRNA(Val) + 13 L-Aspartyl-tRNA(Asp) + 9 L-Glutamyl-tRNA(Glu) => 538 H+ + 538 Phosphate + 269 ADP + 269 GDP + 13 tRNA(Ala) + 10 tRNA(Arg) + 5 tRNA(Asn) + 10 tRNA(Gln) + 4 tRNA(Gly) + 8 tRNA(Ile) + 13 tRNA(Leu) + 7 tRNA(Lys) + 2 tRNA(Met) + 3 tRNA(Phe) + 2 tRNA(Pro) + 13 tRNA(Ser) + 3 tRNA(Thr) + 4 tRNA(Trp) + 15 tRNA(Val) + 13 tRNA(Asp) + 9 tRNA (Glu) + PAS_c131_0011_peptide  (cytoplasm)

17836. r_PAS_chr1-1_0004_peptide_translation
   3754 H2O + 1877 ATP + 1877 GTP + 23 L-Tyrosyl-tRNA(Tyr) + 52 L-Alanyl-tRNA(Ala) + 40 L-Arginyl-tRNA(Arg) + 56 L-Asparaginyl-tRNA(Asn) + 9 L-Cysteinyl-tRNA(Cys) + 28 L-Glutaminyl-tRNA(Gln) + 61 Glycyl-tRNA(Gly) + 26 L-Histidyl-tRNA(His) + 61 L-Isoleucyl-tRNA(Ile) + 77 L-Leucyl-tRNA(Leu) + 61 L-Lysine-tRNA (Lys) + 18 L-Methionyl-tRNA (Met) + 51 L-Phenylalanyl-tRNA(Phe) + 34 L-Prolyl-tRNA(Pro) + 84 L-Seryl-tRNA(Ser) + 73 L-Threonyl-tRNA(Thr) + 9 L-Tryptophanyl-tRNA(Trp) + 74 L-Valyl-tRNA(Val) + 53 L-Aspartyl-tRNA(Asp) + 48 L-Glutamyl-tRNA(Glu) => 3754 H+ + 3754 Phosphate + 1877 ADP + 1877 GDP + 23 tRNA(Tyr) + 52 tRNA(Ala) + 40 tRNA(Arg) + 56 tRNA(Asn) + 9 tRNA(Cys) + 28 tRNA(Gln) + 61 tRNA(Gly) + 26 tRNA(His) + 61 tRNA(Ile) + 77 tRNA(Leu) + 61 tRNA(Lys) + 18 tRNA(Met) + 51 tRNA(Phe) + 34 tRNA(Pro) + 84 tRNA(Ser) + 73 tRNA(Thr) + 9 tRNA(Trp) + 74 tRNA(Val) + 53 tRNA(Asp) + 48 tRNA (Glu) + PAS_chr1-1_0004_peptide  (cytoplasm)

17837. r_PAS_chr1-1_0022_peptide_translation
   1474 H2O + 737 ATP + 737 GTP + 13 L-Tyrosyl-tRNA(Tyr) + 15 L-Alanyl-tRNA(Ala) + 10 L-Arginyl-tRNA(Arg) + 9 L-Asparaginyl-tRNA(Asn) + 2 L-Cysteinyl-tRNA(Cys) + 12 L-Glutaminyl-tRNA(Gln) + 11 Glycyl-tRNA(Gly) + 7 L-Histidyl-tRNA(His) + 22 L-Isoleucyl-tRNA(Ile) + 38 L-Leucyl-tRNA(Leu) + 42 L-Lysine-tRNA (Lys) + 6 L-Methionyl-tRNA (Met) + 12 L-Phenylalanyl-tRNA(Phe) + 20 L-Prolyl-tRNA(Pro) + 21 L-Seryl-tRNA(Ser) + 19 L-Threonyl-tRNA(Thr) + 8 L-Tryptophanyl-tRNA(Trp) + 14 L-Valyl-tRNA(Val) + 38 L-Aspartyl-tRNA(Asp) + 49 L-Glutamyl-tRNA(Glu) => 1474 H+ + 1474 Phosphate + 737 ADP + 737 GDP + 13 tRNA(Tyr) + 15 tRNA(Ala) + 10 tRNA(Arg) + 9 tRNA(Asn) + 2 tRNA(Cys) + 12 tRNA(Gln) + 11 tRNA(Gly) + 7 tRNA(His) + 22 tRNA(Ile) + 38 tRNA(Leu) + 42 tRNA(Lys) + 6 tRNA(Met) + 12 tRNA(Phe) + 20 tRNA(Pro) + 21 tRNA(Ser) + 19 tRNA(Thr) + 8 tRNA(Trp) + 14 tRNA(Val) + 38 tRNA(Asp) + 49 tRNA (Glu) + PAS_chr1-1_0022_peptide  (cytoplasm)

17838. r_PAS_chr1-1_0031_peptide_translation
   1634 H2O + 817 ATP + 817 GTP + 14 L-Tyrosyl-tRNA(Tyr) + 21 L-Alanyl-tRNA(Ala) + 25 L-Arginyl-tRNA(Arg) + 16 L-Asparaginyl-tRNA(Asn) + 8 L-Cysteinyl-tRNA(Cys) + 19 L-Glutaminyl-tRNA(Gln) + 22 Glycyl-tRNA(Gly) + 13 L-Histidyl-tRNA(His) + 16 L-Isoleucyl-tRNA(Ile) + 33 L-Leucyl-tRNA(Leu) + 38 L-Lysine-tRNA (Lys) + 7 L-Methionyl-tRNA (Met) + 12 L-Phenylalanyl-tRNA(Phe) + 12 L-Prolyl-tRNA(Pro) + 23 L-Seryl-tRNA(Ser) + 23 L-Threonyl-tRNA(Thr) + 3 L-Tryptophanyl-tRNA(Trp) + 25 L-Valyl-tRNA(Val) + 29 L-Aspartyl-tRNA(Asp) + 49 L-Glutamyl-tRNA(Glu) => 1634 H+ + 1634 Phosphate + 817 ADP + 817 GDP + 14 tRNA(Tyr) + 21 tRNA(Ala) + 25 tRNA(Arg) + 16 tRNA(Asn) + 8 tRNA(Cys) + 19 tRNA(Gln) + 22 tRNA(Gly) + 13 tRNA(His) + 16 tRNA(Ile) + 33 tRNA(Leu) + 38 tRNA(Lys) + 7 tRNA(Met) + 12 tRNA(Phe) + 12 tRNA(Pro) + 23 tRNA(Ser) + 23 tRNA(Thr) + 3 tRNA(Trp) + 25 tRNA(Val) + 29 tRNA(Asp) + 49 tRNA (Glu) + PAS_chr1-1_0031_peptide  (cytoplasm)

17839. r_PAS_chr1-1_0046_peptide_translation
   1146 H2O + 573 ATP + 573 GTP + 7 L-Tyrosyl-tRNA(Tyr) + 15 L-Alanyl-tRNA(Ala) + 26 L-Arginyl-tRNA(Arg) + 12 L-Asparaginyl-tRNA(Asn) + L-Cysteinyl-tRNA(Cys) + 13 L-Glutaminyl-tRNA(Gln) + 11 Glycyl-tRNA(Gly) + 10 L-Histidyl-tRNA(His) + 11 L-Isoleucyl-tRNA(Ile) + 30 L-Leucyl-tRNA(Leu) + 18 L-Lysine-tRNA (Lys) + 4 L-Methionyl-tRNA (Met) + 13 L-Phenylalanyl-tRNA(Phe) + 13 L-Prolyl-tRNA(Pro) + 19 L-Seryl-tRNA(Ser) + 17 L-Threonyl-tRNA(Thr) + L-Tryptophanyl-tRNA(Trp) + 25 L-Valyl-tRNA(Val) + 20 L-Aspartyl-tRNA(Asp) + 20 L-Glutamyl-tRNA(Glu) => 1146 H+ + 1146 Phosphate + 573 ADP + 573 GDP + 7 tRNA(Tyr) + 15 tRNA(Ala) + 26 tRNA(Arg) + 12 tRNA(Asn) + tRNA(Cys) + 13 tRNA(Gln) + 11 tRNA(Gly) + 10 tRNA(His) + 11 tRNA(Ile) + 30 tRNA(Leu) + 18 tRNA(Lys) + 4 tRNA(Met) + 13 tRNA(Phe) + 13 tRNA(Pro) + 19 tRNA(Ser) + 17 tRNA(Thr) + tRNA(Trp) + 25 tRNA(Val) + 20 tRNA(Asp) + 20 tRNA (Glu) + PAS_chr1-1_0046_peptide  (cytoplasm)

17840. r_PAS_chr1-1_0058_peptide_translation
   2006 H2O + 1003 ATP + 1003 GTP + 8 L-Tyrosyl-tRNA(Tyr) + 46 L-Alanyl-tRNA(Ala) + 26 L-Arginyl-tRNA(Arg) + 22 L-Asparaginyl-tRNA(Asn) + L-Cysteinyl-tRNA(Cys) + 16 L-Glutaminyl-tRNA(Gln) + 28 Glycyl-tRNA(Gly) + 4 L-Histidyl-tRNA(His) + 27 L-Isoleucyl-tRNA(Ile) + 48 L-Leucyl-tRNA(Leu) + 58 L-Lysine-tRNA (Lys) + 10 L-Methionyl-tRNA (Met) + 12 L-Phenylalanyl-tRNA(Phe) + 22 L-Prolyl-tRNA(Pro) + 40 L-Seryl-tRNA(Ser) + 21 L-Threonyl-tRNA(Thr) + 6 L-Tryptophanyl-tRNA(Trp) + 30 L-Valyl-tRNA(Val) + 35 L-Aspartyl-tRNA(Asp) + 41 L-Glutamyl-tRNA(Glu) => 2006 H+ + 2006 Phosphate + 1003 ADP + 1003 GDP + 8 tRNA(Tyr) + 46 tRNA(Ala) + 26 tRNA(Arg) + 22 tRNA(Asn) + tRNA(Cys) + 16 tRNA(Gln) + 28 tRNA(Gly) + 4 tRNA(His) + 27 tRNA(Ile) + 48 tRNA(Leu) + 58 tRNA(Lys) + 10 tRNA(Met) + 12 tRNA(Phe) + 22 tRNA(Pro) + 40 tRNA(Ser) + 21 tRNA(Thr) + 6 tRNA(Trp) + 30 tRNA(Val) + 35 tRNA(Asp) + 41 tRNA (Glu) + PAS_chr1-1_0058_peptide  (cytoplasm)

17841. r_PAS_chr1-1_0061_peptide_translation
   2190 H2O + 1095 ATP + 1095 GTP + 15 L-Tyrosyl-tRNA(Tyr) + 38 L-Alanyl-tRNA(Ala) + 27 L-Arginyl-tRNA(Arg) + 28 L-Asparaginyl-tRNA(Asn) + 4 L-Cysteinyl-tRNA(Cys) + 23 L-Glutaminyl-tRNA(Gln) + 35 Glycyl-tRNA(Gly) + 7 L-Histidyl-tRNA(His) + 37 L-Isoleucyl-tRNA(Ile) + 54 L-Leucyl-tRNA(Leu) + 51 L-Lysine-tRNA (Lys) + 11 L-Methionyl-tRNA (Met) + 24 L-Phenylalanyl-tRNA(Phe) + 21 L-Prolyl-tRNA(Pro) + 43 L-Seryl-tRNA(Ser) + 34 L-Threonyl-tRNA(Thr) + 2 L-Tryptophanyl-tRNA(Trp) + 29 L-Valyl-tRNA(Val) + 32 L-Aspartyl-tRNA(Asp) + 32 L-Glutamyl-tRNA(Glu) => 2190 H+ + 2190 Phosphate + 1095 ADP + 1095 GDP + 15 tRNA(Tyr) + 38 tRNA(Ala) + 27 tRNA(Arg) + 28 tRNA(Asn) + 4 tRNA(Cys) + 23 tRNA(Gln) + 35 tRNA(Gly) + 7 tRNA(His) + 37 tRNA(Ile) + 54 tRNA(Leu) + 51 tRNA(Lys) + 11 tRNA(Met) + 24 tRNA(Phe) + 21 tRNA(Pro) + 43 tRNA(Ser) + 34 tRNA(Thr) + 2 tRNA(Trp) + 29 tRNA(Val) + 32 tRNA(Asp) + 32 tRNA (Glu) + PAS_chr1-1_0061_peptide  (cytoplasm)

17842. r_PAS_chr1-1_0065_peptide_translation
   2846 H2O + 1423 ATP + 1423 GTP + 20 L-Tyrosyl-tRNA(Tyr) + 31 L-Alanyl-tRNA(Ala) + 17 L-Arginyl-tRNA(Arg) + 48 L-Asparaginyl-tRNA(Asn) + 4 L-Cysteinyl-tRNA(Cys) + 19 L-Glutaminyl-tRNA(Gln) + 30 Glycyl-tRNA(Gly) + 13 L-Histidyl-tRNA(His) + 50 L-Isoleucyl-tRNA(Ile) + 86 L-Leucyl-tRNA(Leu) + 60 L-Lysine-tRNA (Lys) + 6 L-Methionyl-tRNA (Met) + 30 L-Phenylalanyl-tRNA(Phe) + 28 L-Prolyl-tRNA(Pro) + 79 L-Seryl-tRNA(Ser) + 45 L-Threonyl-tRNA(Thr) + 3 L-Tryptophanyl-tRNA(Trp) + 56 L-Valyl-tRNA(Val) + 38 L-Aspartyl-tRNA(Asp) + 48 L-Glutamyl-tRNA(Glu) => 2846 H+ + 2846 Phosphate + 1423 ADP + 1423 GDP + 20 tRNA(Tyr) + 31 tRNA(Ala) + 17 tRNA(Arg) + 48 tRNA(Asn) + 4 tRNA(Cys) + 19 tRNA(Gln) + 30 tRNA(Gly) + 13 tRNA(His) + 50 tRNA(Ile) + 86 tRNA(Leu) + 60 tRNA(Lys) + 6 tRNA(Met) + 30 tRNA(Phe) + 28 tRNA(Pro) + 79 tRNA(Ser) + 45 tRNA(Thr) + 3 tRNA(Trp) + 56 tRNA(Val) + 38 tRNA(Asp) + 48 tRNA (Glu) + PAS_chr1-1_0065_peptide  (cytoplasm)

17843. r_PAS_chr1-1_0076_peptide_translation
   526 H2O + 263 ATP + 263 GTP + 3 L-Tyrosyl-tRNA(Tyr) + 7 L-Alanyl-tRNA(Ala) + 9 L-Arginyl-tRNA(Arg) + 7 L-Asparaginyl-tRNA(Asn) + L-Cysteinyl-tRNA(Cys) + 4 L-Glutaminyl-tRNA(Gln) + 11 Glycyl-tRNA(Gly) + 4 L-Histidyl-tRNA(His) + 13 L-Isoleucyl-tRNA(Ile) + 10 L-Leucyl-tRNA(Leu) + 10 L-Lysine-tRNA (Lys) + 4 L-Methionyl-tRNA (Met) + 6 L-Phenylalanyl-tRNA(Phe) + 3 L-Prolyl-tRNA(Pro) + 8 L-Seryl-tRNA(Ser) + 7 L-Threonyl-tRNA(Thr) + L-Tryptophanyl-tRNA(Trp) + 11 L-Valyl-tRNA(Val) + 6 L-Aspartyl-tRNA(Asp) + 6 L-Glutamyl-tRNA(Glu) => 526 H+ + 526 Phosphate + 263 ADP + 263 GDP + 3 tRNA(Tyr) + 7 tRNA(Ala) + 9 tRNA(Arg) + 7 tRNA(Asn) + tRNA(Cys) + 4 tRNA(Gln) + 11 tRNA(Gly) + 4 tRNA(His) + 13 tRNA(Ile) + 10 tRNA(Leu) + 10 tRNA(Lys) + 4 tRNA(Met) + 6 tRNA(Phe) + 3 tRNA(Pro) + 8 tRNA(Ser) + 7 tRNA(Thr) + tRNA(Trp) + 11 tRNA(Val) + 6 tRNA(Asp) + 6 tRNA (Glu) + PAS_chr1-1_0076_peptide  (cytoplasm)

17844. r_PAS_chr1-1_0088_peptide_translation
   802 H2O + 401 ATP + 401 GTP + 5 L-Tyrosyl-tRNA(Tyr) + 12 L-Alanyl-tRNA(Ala) + 8 L-Arginyl-tRNA(Arg) + 12 L-Asparaginyl-tRNA(Asn) + 12 L-Glutaminyl-tRNA(Gln) + 11 Glycyl-tRNA(Gly) + 8 L-Isoleucyl-tRNA(Ile) + 18 L-Leucyl-tRNA(Leu) + 26 L-Lysine-tRNA (Lys) + 5 L-Methionyl-tRNA (Met) + 2 L-Phenylalanyl-tRNA(Phe) + 12 L-Prolyl-tRNA(Pro) + 13 L-Seryl-tRNA(Ser) + 12 L-Threonyl-tRNA(Thr) + 4 L-Tryptophanyl-tRNA(Trp) + 11 L-Valyl-tRNA(Val) + 12 L-Aspartyl-tRNA(Asp) + 17 L-Glutamyl-tRNA(Glu) => 802 H+ + 802 Phosphate + 401 ADP + 401 GDP + 5 tRNA(Tyr) + 12 tRNA(Ala) + 8 tRNA(Arg) + 12 tRNA(Asn) + 12 tRNA(Gln) + 11 tRNA(Gly) + 8 tRNA(Ile) + 18 tRNA(Leu) + 26 tRNA(Lys) + 5 tRNA(Met) + 2 tRNA(Phe) + 12 tRNA(Pro) + 13 tRNA(Ser) + 12 tRNA(Thr) + 4 tRNA(Trp) + 11 tRNA(Val) + 12 tRNA(Asp) + 17 tRNA (Glu) + PAS_chr1-1_0088_peptide  (cytoplasm)

17845. r_PAS_chr1-1_0179_peptide_translation
   4766 H2O + 2383 ATP + 2383 GTP + 33 L-Tyrosyl-tRNA(Tyr) + 73 L-Alanyl-tRNA(Ala) + 65 L-Arginyl-tRNA(Arg) + 57 L-Asparaginyl-tRNA(Asn) + 3 L-Cysteinyl-tRNA(Cys) + 44 L-Glutaminyl-tRNA(Gln) + 66 Glycyl-tRNA(Gly) + 20 L-Histidyl-tRNA(His) + 51 L-Isoleucyl-tRNA(Ile) + 95 L-Leucyl-tRNA(Leu) + 125 L-Lysine-tRNA (Lys) + 26 L-Methionyl-tRNA (Met) + 49 L-Phenylalanyl-tRNA(Phe) + 54 L-Prolyl-tRNA(Pro) + 69 L-Seryl-tRNA(Ser) + 60 L-Threonyl-tRNA(Thr) + 11 L-Tryptophanyl-tRNA(Trp) + 71 L-Valyl-tRNA(Val) + 94 L-Aspartyl-tRNA(Asp) + 125 L-Glutamyl-tRNA(Glu) => 4766 H+ + 4766 Phosphate + 2383 ADP + 2383 GDP + 33 tRNA(Tyr) + 73 tRNA(Ala) + 65 tRNA(Arg) + 57 tRNA(Asn) + 3 tRNA(Cys) + 44 tRNA(Gln) + 66 tRNA(Gly) + 20 tRNA(His) + 51 tRNA(Ile) + 95 tRNA(Leu) + 125 tRNA(Lys) + 26 tRNA(Met) + 49 tRNA(Phe) + 54 tRNA(Pro) + 69 tRNA(Ser) + 60 tRNA(Thr) + 11 tRNA(Trp) + 71 tRNA(Val) + 94 tRNA(Asp) + 125 tRNA (Glu) + PAS_chr1-1_0179_peptide  (cytoplasm)

17846. r_PAS_chr1-1_0183_peptide_translation
   874 H2O + 437 ATP + 437 GTP + 5 L-Tyrosyl-tRNA(Tyr) + 9 L-Alanyl-tRNA(Ala) + 9 L-Arginyl-tRNA(Arg) + 14 L-Asparaginyl-tRNA(Asn) + 2 L-Cysteinyl-tRNA(Cys) + 9 L-Glutaminyl-tRNA(Gln) + 9 Glycyl-tRNA(Gly) + 2 L-Histidyl-tRNA(His) + 9 L-Isoleucyl-tRNA(Ile) + 27 L-Leucyl-tRNA(Leu) + 27 L-Lysine-tRNA (Lys) + 8 L-Methionyl-tRNA (Met) + 9 L-Phenylalanyl-tRNA(Phe) + 9 L-Prolyl-tRNA(Pro) + 18 L-Seryl-tRNA(Ser) + 8 L-Threonyl-tRNA(Thr) + L-Tryptophanyl-tRNA(Trp) + 22 L-Valyl-tRNA(Val) + 13 L-Aspartyl-tRNA(Asp) + 8 L-Glutamyl-tRNA(Glu) => 874 H+ + 874 Phosphate + 437 ADP + 437 GDP + 5 tRNA(Tyr) + 9 tRNA(Ala) + 9 tRNA(Arg) + 14 tRNA(Asn) + 2 tRNA(Cys) + 9 tRNA(Gln) + 9 tRNA(Gly) + 2 tRNA(His) + 9 tRNA(Ile) + 27 tRNA(Leu) + 27 tRNA(Lys) + 8 tRNA(Met) + 9 tRNA(Phe) + 9 tRNA(Pro) + 18 tRNA(Ser) + 8 tRNA(Thr) + tRNA(Trp) + 22 tRNA(Val) + 13 tRNA(Asp) + 8 tRNA (Glu) + PAS_chr1-1_0183_peptide  (cytoplasm)

17847. r_PAS_chr1-1_0186_peptide_translation
   2674 H2O + 1337 ATP + 1337 GTP + 17 L-Tyrosyl-tRNA(Tyr) + 44 L-Alanyl-tRNA(Ala) + 32 L-Arginyl-tRNA(Arg) + 37 L-Asparaginyl-tRNA(Asn) + 4 L-Cysteinyl-tRNA(Cys) + 25 L-Glutaminyl-tRNA(Gln) + 35 Glycyl-tRNA(Gly) + 16 L-Histidyl-tRNA(His) + 29 L-Isoleucyl-tRNA(Ile) + 68 L-Leucyl-tRNA(Leu) + 62 L-Lysine-tRNA (Lys) + 6 L-Methionyl-tRNA (Met) + 23 L-Phenylalanyl-tRNA(Phe) + 36 L-Prolyl-tRNA(Pro) + 46 L-Seryl-tRNA(Ser) + 36 L-Threonyl-tRNA(Thr) + 7 L-Tryptophanyl-tRNA(Trp) + 37 L-Valyl-tRNA(Val) + 44 L-Aspartyl-tRNA(Asp) + 64 L-Glutamyl-tRNA(Glu) => 2674 H+ + 2674 Phosphate + 1337 ADP + 1337 GDP + 17 tRNA(Tyr) + 44 tRNA(Ala) + 32 tRNA(Arg) + 37 tRNA(Asn) + 4 tRNA(Cys) + 25 tRNA(Gln) + 35 tRNA(Gly) + 16 tRNA(His) + 29 tRNA(Ile) + 68 tRNA(Leu) + 62 tRNA(Lys) + 6 tRNA(Met) + 23 tRNA(Phe) + 36 tRNA(Pro) + 46 tRNA(Ser) + 36 tRNA(Thr) + 7 tRNA(Trp) + 37 tRNA(Val) + 44 tRNA(Asp) + 64 tRNA (Glu) + PAS_chr1-1_0186_peptide  (cytoplasm)

17848. r_PAS_chr1-1_0187_peptide_translation
   19806 H2O + 9903 ATP + 9903 GTP + 120 L-Tyrosyl-tRNA(Tyr) + 296 L-Alanyl-tRNA(Ala) + 189 L-Arginyl-tRNA(Arg) + 286 L-Asparaginyl-tRNA(Asn) + 41 L-Cysteinyl-tRNA(Cys) + 226 L-Glutaminyl-tRNA(Gln) + 203 Glycyl-tRNA(Gly) + 89 L-Histidyl-tRNA(His) + 300 L-Isoleucyl-tRNA(Ile) + 558 L-Leucyl-tRNA(Leu) + 319 L-Lysine-tRNA (Lys) + 86 L-Methionyl-tRNA (Met) + 239 L-Phenylalanyl-tRNA(Phe) + 179 L-Prolyl-tRNA(Pro) + 432 L-Seryl-tRNA(Ser) + 250 L-Threonyl-tRNA(Thr) + 46 L-Tryptophanyl-tRNA(Trp) + 312 L-Valyl-tRNA(Val) + 356 L-Aspartyl-tRNA(Asp) + 424 L-Glutamyl-tRNA(Glu) => 19806 H+ + 19806 Phosphate + 9903 ADP + 9903 GDP + 120 tRNA(Tyr) + 296 tRNA(Ala) + 189 tRNA(Arg) + 286 tRNA(Asn) + 41 tRNA(Cys) + 226 tRNA(Gln) + 203 tRNA(Gly) + 89 tRNA(His) + 300 tRNA(Ile) + 558 tRNA(Leu) + 319 tRNA(Lys) + 86 tRNA(Met) + 239 tRNA(Phe) + 179 tRNA(Pro) + 432 tRNA(Ser) + 250 tRNA(Thr) + 46 tRNA(Trp) + 312 tRNA(Val) + 356 tRNA(Asp) + 424 tRNA (Glu) + PAS_chr1-1_0187_peptide  (cytoplasm)